Acinetobacter baumannii ATCC 17978 SEED model (ModelSEED/ProjectNotebooks): Arginine Biosynthesis
Organism: Acinetobacter baumannii ATCC 17978
7 reactions and 8 genes.

reaction | equation | compartment | EC | gene rule | PMID
rxn01637: N2-Acetyl-L-ornithine:2-oxoglutarate aminotransferase | 2-Oxoglutarate + N-Acetylornithine ⇌ L-Glutamate + 2-Acetamido-5-oxopentanoate | cytosol | 2.6.1.11 | peg.2028 | -
rxn01636: N2-Acetyl-L-ornithine:L-glutamate N-acetyltransferase | L-Glutamate + N-Acetylornithine ⇌ Ornithine + N-Acetyl-L-glutamate | cytosol | 2.3.1.35 | peg.740 | -
rxn01019: Carbamoyl-phosphate:L-ornithine carbamoyltransferase | Ornithine + Carbamoylphosphate → Phosphate + 2 H+ + Citrulline | cytosol | 2.1.3.3 | peg.2070 | -
rxn01434: L-Citrulline:L-aspartate ligase (AMP-forming) | ATP + L-Aspartate + Citrulline ⇌ PPi + AMP + L-Argininosuccinate | cytosol | 6.3.4.5 | peg.1095 and peg.1096 | -
rxn00802: N-(L-Argininosuccinate) arginie-lyase | L-Argininosuccinate ⇌ L-Arginine + Fumarate | cytosol | 4.3.2.1 | peg.273 | -
rxn01917: ATP:N-acetyl-L-glutamate 5-phosphotransferase | ATP + H+ + N-Acetyl-L-glutamate ⇌ ADP + n-acetylglutamyl-phosphate | cytosol | 2.7.2.8 | peg.911 | -
rxn02465: N-Acetyl-L-glutamate-5-semialdehyde:NADP+ 5-oxidoreductase | NADPH + n-acetylglutamyl-phosphate → NADP + Phosphate + 2-Acetamido-5-oxopentanoate | cytosol | 1.2.1.38 | peg.2006 | -

Genes: peg.273, peg.2028, peg.2006, peg.1095, peg.1096, peg.2070, peg.740, peg.911